AGORA 1.03 Veillonella dispar ATCC 17748: Pyruvate metabolism
Organism: Veillonella dispar ATCC 17748
18 reactions and 18 genes.

reaction | equation | compartment | EC | gene rule | PMID
alcohol dehydrogenase (glycerol) | D-Glyceraldehyde + proton + Nicotinamide adenine dinucleotide - reduced <=> Glycerol + Nicotinamide adenine dinucleotide | cytosol | 1.1.1.21, 1.1.1.72 | g.2193.peg.1380 | -
Lactaldehyde Dehydrogenase | Water + (S)-lactaldehyde + Nicotinamide adenine dinucleotide => 2 proton + (S)-lactate + Nicotinamide adenine dinucleotide - reduced | cytosol | 1.2.1.22 | g.2193.peg.318 | -
S lactate acetaldehyde lyase formate forming, irreversible | (S)-lactate => acetaldehyde + Formate | cytosol | - | g.2193.peg.187 | -
L-Lactate dehydrogenase (ubiquinone) | (S)-lactate + Ubiquinone-8 => pyruvate + Ubiquinol-8 | cytosol | 1.1.2.3 | g.2193.peg.190 | -
D-Lactate Dehydrogenase | (R)-lactate + Nicotinamide adenine dinucleotide <=> proton + Nicotinamide adenine dinucleotide - reduced + pyruvate | cytosol | 1.1.1.28 | - | -
L-Lactate dehydrogenase, reversible | 2 Ferricytochrome c + (S)-lactate <=> 2 Ferrocytochrome C + 2 proton + pyruvate | cytosol | - | g.2193.peg.190 | -
pyruvate formate lyase | Coenzyme A + pyruvate => Acetyl-CoA + Formate | cytosol | 2.3.1.54 | (g.2193.peg.114 or g.2193.peg.636) or g.2193.peg.212 | -
Acetyl-CoA:carbon-dioxide ligase (ADP-forming) | Acetyl-CoA + Carboxybiotin-carboxyl-carrier protein => Holocarboxylase (biotin covalent bound to Lys residue of apoC) + Malonyl-CoA | cytosol | - | g.2193.peg.93 and g.2193.peg.93 | -
Pyruvate-flavodoxin oxidoreductase (EC 1.2.7.-) | Acetyl-CoA + carbon dioxide + Reduced ferredoxin <=> Coenzyme A + Oxidized ferredoxin + proton + pyruvate | cytosol | - | g.2193.peg.307 | -
pyruvate oxidase | Water + pyruvate + Ubiquinone-8 => acetate + carbon dioxide + Ubiquinol-8 | cytosol | - | g.2193.peg.665 | -
acetate kinase | acetate + ATP <=> Acetyl phosphate + ADP | cytosol | 2.7.2.1, 2.7.2.15 | g.2193.peg.414 | -
phosphotransacetylase | Acetyl-CoA + hydrogenphosphate <=> Acetyl phosphate + Coenzyme A | cytosol | 2.3.1.8 | g.2193.peg.1104 | -
Pyrophosphate:acetate phosphotransferase | acetate + Diphosphate => Acetyl phosphate + hydrogenphosphate | cytosol | - | g.2193.peg.368 | -
L-Lactate dehydrogenase (menaquinone) | (S)-lactate + Menaquinone 8 => Menaquinol 8 + pyruvate | cytosol | 1.1.2.3 | g.2193.peg.190 | -
Lactaldehyde reductase (glycolaldehyde) | glycolaldehyde + proton + Nicotinamide adenine dinucleotide - reduced <=> 1,2-Ethanediol + Nicotinamide adenine dinucleotide | cytosol | - | g.2193.peg.1785 | -
Malic Enzyme (NADP) | (S)-malate(2-) + Nicotinamide adenine dinucleotide phosphate => carbon dioxide + Nicotinamide adenine dinucleotide phosphate - reduced + pyruvate | cytosol | 1.1.1.40 | g.2193.peg.606 | -
Hydroxyacylglutathione Hydrolase | Water + (R)-S-lactoylglutathionate(1-) => Reduced glutathione + proton + (R)-lactate | cytosol | 3.1.2.6 | g.2193.peg.509 or g.2193.peg.1823 | -
Lactoylglutathione Lyase | Reduced glutathione + methylglyoxal => (R)-S-lactoylglutathionate(1-) | cytosol | 4.4.1.5 | g.2193.peg.4 | -

Genes: g.2193.peg.93, g.2193.peg.414, g.2193.peg.1380, g.2193.peg.509, g.2193.peg.1823, g.2193.peg.187, g.2193.peg.318, g.2193.peg.1785, g.2193.peg.4, g.2193.peg.190, g.2193.peg.606, g.2193.peg.114, g.2193.peg.636, g.2193.peg.212, g.2193.peg.307, g.2193.peg.665, g.2193.peg.368, g.2193.peg.1104